Saccharomyces cerevisiae S288c (tkn-tub/bioelectrodynamics): Glycine, serine, alanine, and threonine metabolism
Organism: Saccharomyces cerevisiae S288C
8 reactions.
The model file names no subsystems; reactions are grouped by the subsystem or pathway that their identifiers have in BiGG, VMH, KEGG or MetaCyc, so a group may be only a fragment of its pathway.

- L Aspartate + ATP → 4 Phospho L aspartate + ADP in the AUXOS. aspartate kinase irreversible, no gene assigned.
- L Aspartate + ATP → 4 Phospho L aspartate + ADP in the PROTS. aspartate kinase irreversible, no gene assigned.
- L 2 Amino 3 oxobutanoate + CoA → Acetyl CoA + Glycine in the AUXOS. glycine C acetyltransferase irreversible, no gene assigned.
- L 2 Amino 3 oxobutanoate + CoA → Acetyl CoA + Glycine in the PROTS. glycine C acetyltransferase irreversible, no gene assigned.
- L Allo threonine → Acetaldehyde + Glycine in the AUXOS. L allo Threonine Aldolase, no gene assigned.
- L Allo threonine → Acetaldehyde + Glycine in the PROTS. L allo Threonine Aldolase, no gene assigned.
- L Threonine → Acetaldehyde + Glycine in the AUXOS. Threonine aldolase, no gene assigned.
- L Threonine → Acetaldehyde + Glycine in the PROTS. Threonine aldolase, no gene assigned.